A KEGG organism pathway
Organism: Sulfitobacter sp. S190 (Prokaryotes > Bacteria > Alphaproteobacteria > Sulfitobacter)
Projected from a reference pathway through KEGG orthologs, so not all of it need apply to this organism.
Only part of this genome's gene assignments is listed here.

Reaction sequence 1
(1) Acetyl-[acyl-carrier protein] + Malonyl-[acyl-carrier protein] => Acetoacetyl-[acp]. Acetyl-[acyl-carrier protein] + Malonyl-[acyl-carrier protein] <=> Acetoacetyl-[acp] + CO2 + Acyl-carrier protein (R04355, EC 2.3.1.179, 2.3.1.41). Catalysed by 3-oxoacyl-[acyl-carrier-protein] synthase I: fabB (K3756_04460); 3-oxoacyl-[acyl-carrier-protein] synthase II: fabF (K3756_09985).
(2) Acetoacetyl-[acp] <=> (3R)-3-Hydroxybutanoyl-[acyl-carrier protein]. (3R)-3-Hydroxybutanoyl-[acyl-carrier protein] + NADP+ <=> Acetoacetyl-[acp] + NADPH + H+ (R04533, EC 1.1.1.100). Catalysed by 3-oxoacyl-[acyl-carrier protein] reductase: K3756_07035, fabG (K3756_10005), K3756_14765.
(3) (3R)-3-Hydroxybutanoyl-[acyl-carrier protein] <=> But-2-enoyl-[acyl-carrier protein]. (3R)-3-Hydroxybutanoyl-[acyl-carrier protein] <=> But-2-enoyl-[acyl-carrier protein] + H2O (R04428, EC 4.2.1.59). Catalysed by 3-hydroxyacyl-[acyl-carrier protein] dehydratase / trans-2-decenoyl-[acyl-carrier protein] isomerase: fabA (K3756_04455); 3-hydroxyacyl-[acyl-carrier-protein] dehydratase: fabZ (K3756_09070).
(4) But-2-enoyl-[acyl-carrier protein] <=> Butyryl-[acp]. Butyryl-[acp] + NAD+ <=> But-2-enoyl-[acyl-carrier protein] + NADH + H+ (R04429, EC 1.3.1.9). Catalysed by enoyl-[acyl-carrier protein] reductase I: K3756_04465, fabI (K3756_07380). Alternatively: Butyryl-[acp] + NADP+ <=> But-2-enoyl-[acyl-carrier protein] + NADPH + H+ (R04430, EC 1.3.1.10). Catalysed by enoyl-[acyl-carrier protein] reductase I: K3756_04465, fabI.
(5) Butyryl-[acp] + Malonyl-[acyl-carrier protein] => 3-Oxohexanoyl-[acp]. Butyryl-[acp] + Malonyl-[acyl-carrier protein] <=> 3-Oxohexanoyl-[acp] + CO2 + Acyl-carrier protein (R04952, EC 2.3.1.179, 2.3.1.41). Catalysed by 3-oxoacyl-[acyl-carrier-protein] synthase I: fabB; 3-oxoacyl-[acyl-carrier-protein] synthase II: fabF.
(6) 3-Oxohexanoyl-[acp] <=> (3R)-3-Hydroxyhexanoyl-[acyl-carrier protein]. (3R)-3-Hydroxyhexanoyl-[acyl-carrier protein] + NADP+ <=> 3-Oxohexanoyl-[acp] + NADPH + H+ (R04953, EC 1.1.1.100). Catalysed by 3-oxoacyl-[acyl-carrier protein] reductase: K3756_07035, fabG, K3756_14765.
(7) (3R)-3-Hydroxyhexanoyl-[acyl-carrier protein] <=> trans-Hex-2-enoyl-[acp]. (3R)-3-Hydroxyhexanoyl-[acyl-carrier protein] <=> trans-Hex-2-enoyl-[acp] + H2O (R04954, EC 4.2.1.59). Catalysed by 3-hydroxyacyl-[acyl-carrier protein] dehydratase / trans-2-decenoyl-[acyl-carrier protein] isomerase: fabA; 3-hydroxyacyl-[acyl-carrier-protein] dehydratase: fabZ.
(8) trans-Hex-2-enoyl-[acp] <=> Hexanoyl-[acp]. Hexanoyl-[acp] + NAD+ <=> trans-Hex-2-enoyl-[acp] + NADH + H+ (R04955, EC 1.3.1.9). Catalysed by enoyl-[acyl-carrier protein] reductase I: K3756_04465, fabI. Alternatively: Hexanoyl-[acp] + NADP+ <=> trans-Hex-2-enoyl-[acp] + NADPH + H+ (R04956, EC 1.3.1.10). Catalysed by enoyl-[acyl-carrier protein] reductase I: K3756_04465, fabI.
(9) Hexanoyl-[acp] + Malonyl-[acyl-carrier protein] => 3-Oxooctanoyl-[acp]. Hexanoyl-[acp] + Malonyl-[acyl-carrier protein] <=> 3-Oxooctanoyl-[acp] + CO2 + Acyl-carrier protein (R04957, EC 2.3.1.179, 2.3.1.41). Catalysed by 3-oxoacyl-[acyl-carrier-protein] synthase I: fabB; 3-oxoacyl-[acyl-carrier-protein] synthase II: fabF.
(10) 3-Oxooctanoyl-[acp] <=> (3R)-3-Hydroxyoctanoyl-[acyl-carrier protein]. (3R)-3-Hydroxyoctanoyl-[acyl-carrier protein] + NADP+ <=> 3-Oxooctanoyl-[acp] + NADPH + H+ (R04536, EC 1.1.1.100). Catalysed by 3-oxoacyl-[acyl-carrier protein] reductase: K3756_07035, fabG, K3756_14765.
(11) (3R)-3-Hydroxyoctanoyl-[acyl-carrier protein] <=> trans-Oct-2-enoyl-[acp]. (3R)-3-Hydroxyoctanoyl-[acyl-carrier protein] <=> trans-Oct-2-enoyl-[acp] + H2O (R04537, EC 4.2.1.59). Catalysed by 3-hydroxyacyl-[acyl-carrier protein] dehydratase / trans-2-decenoyl-[acyl-carrier protein] isomerase: fabA; 3-hydroxyacyl-[acyl-carrier-protein] dehydratase: fabZ.
(12) trans-Oct-2-enoyl-[acp] <=> Octanoyl-[acp]. Octanoyl-[acp] + NAD+ <=> trans-Oct-2-enoyl-[acp] + NADH + H+ (R04958, EC 1.3.1.9). Catalysed by enoyl-[acyl-carrier protein] reductase I: K3756_04465, fabI. Alternatively: Octanoyl-[acp] + NADP+ <=> trans-Oct-2-enoyl-[acp] + NADPH + H+ (R04959, EC 1.3.1.10). Catalysed by enoyl-[acyl-carrier protein] reductase I: K3756_04465, fabI.
(13) Octanoyl-[acp] + Malonyl-[acyl-carrier protein] => 3-Oxodecanoyl-[acp]. Octanoyl-[acp] + Malonyl-[acyl-carrier protein] <=> 3-Oxodecanoyl-[acp] + CO2 + Acyl-carrier protein (R04960, EC 2.3.1.179, 2.3.1.41). Catalysed by 3-oxoacyl-[acyl-carrier-protein] synthase I: fabB; 3-oxoacyl-[acyl-carrier-protein] synthase II: fabF.
(14) 3-Oxodecanoyl-[acp] <=> (3R)-3-Hydroxydecanoyl-[acyl-carrier protein]. (3R)-3-Hydroxydecanoyl-[acyl-carrier protein] + NADP+ <=> 3-Oxodecanoyl-[acp] + NADPH (R04534, EC 1.1.1.100). Catalysed by 3-oxoacyl-[acyl-carrier protein] reductase: K3756_07035, fabG, K3756_14765.
(15) (3R)-3-Hydroxydecanoyl-[acyl-carrier protein] <=> trans-Dec-2-enoyl-[acp]. (3R)-3-Hydroxydecanoyl-[acyl-carrier protein] <=> trans-Dec-2-enoyl-[acp] + H2O (R04535, EC 4.2.1.59). Catalysed by 3-hydroxyacyl-[acyl-carrier protein] dehydratase / trans-2-decenoyl-[acyl-carrier protein] isomerase: fabA; 3-hydroxyacyl-[acyl-carrier-protein] dehydratase: fabZ.
(16) trans-Dec-2-enoyl-[acp] <=> Decanoyl-[acp]. Decanoyl-[acp] + NAD+ <=> trans-Dec-2-enoyl-[acp] + NADH + H+ (R04961, EC 1.3.1.9). Catalysed by enoyl-[acyl-carrier protein] reductase I: K3756_04465, fabI. Alternatively: Decanoyl-[acp] + NADP+ <=> trans-Dec-2-enoyl-[acp] + NADPH + H+ (R04962, EC 1.3.1.10). Catalysed by enoyl-[acyl-carrier protein] reductase I: K3756_04465, fabI.
(17) Decanoyl-[acp] + Malonyl-[acyl-carrier protein] => 3-Oxododecanoyl-[acp]. Decanoyl-[acp] + Malonyl-[acyl-carrier protein] <=> 3-Oxododecanoyl-[acp] + CO2 + Acyl-carrier protein (R04963, EC 2.3.1.179, 2.3.1.41). Catalysed by 3-oxoacyl-[acyl-carrier-protein] synthase I: fabB; 3-oxoacyl-[acyl-carrier-protein] synthase II: fabF.
(18) 3-Oxododecanoyl-[acp] <=> (3R)-3-Hydroxydodecanoyl-[acyl-carrier protein]. (3R)-3-Hydroxydodecanoyl-[acyl-carrier protein] + NADP+ <=> 3-Oxododecanoyl-[acp] + NADPH + H+ (R04964, EC 1.1.1.100). Catalysed by 3-oxoacyl-[acyl-carrier protein] reductase: K3756_07035, fabG, K3756_14765.
(19) (3R)-3-Hydroxydodecanoyl-[acyl-carrier protein] <=> trans-Dodec-2-enoyl-[acp]. (3R)-3-Hydroxydodecanoyl-[acyl-carrier protein] <=> trans-Dodec-2-enoyl-[acp] + H2O (R04965, EC 4.2.1.59). Catalysed by 3-hydroxyacyl-[acyl-carrier protein] dehydratase / trans-2-decenoyl-[acyl-carrier protein] isomerase: fabA; 3-hydroxyacyl-[acyl-carrier-protein] dehydratase: fabZ.
(20) trans-Dodec-2-enoyl-[acp] <=> Dodecanoyl-[acyl-carrier protein]. Dodecanoyl-[acyl-carrier protein] + NAD+ <=> trans-Dodec-2-enoyl-[acp] + NADH + H+ (R04724, EC 1.3.1.9). Catalysed by enoyl-[acyl-carrier protein] reductase I: K3756_04465, fabI. Alternatively: Dodecanoyl-[acyl-carrier protein] + NADP+ <=> trans-Dodec-2-enoyl-[acp] + NADPH + H+ (R04725, EC 1.3.1.10). Catalysed by enoyl-[acyl-carrier protein] reductase I: K3756_04465, fabI.
(21) Dodecanoyl-[acyl-carrier protein] + Malonyl-[acyl-carrier protein] => 3-Oxotetradecanoyl-[acp]. Dodecanoyl-[acyl-carrier protein] + Malonyl-[acyl-carrier protein] <=> 3-Oxotetradecanoyl-[acp] + CO2 + Acyl-carrier protein (R04726, EC 2.3.1.179, 2.3.1.41). Catalysed by 3-oxoacyl-[acyl-carrier-protein] synthase I: fabB; 3-oxoacyl-[acyl-carrier-protein] synthase II: fabF.
(22) 3-Oxotetradecanoyl-[acp] <=> (3R)-3-Hydroxytetradecanoyl-[acyl-carrier protein]. (3R)-3-Hydroxytetradecanoyl-[acyl-carrier protein] + NADP+ <=> 3-Oxotetradecanoyl-[acp] + NADPH + H+ (R04566, EC 1.1.1.100). Catalysed by 3-oxoacyl-[acyl-carrier protein] reductase: K3756_07035, fabG, K3756_14765.
(23) (3R)-3-Hydroxytetradecanoyl-[acyl-carrier protein] <=> trans-Tetradec-2-enoyl-[acp]. (3R)-3-Hydroxytetradecanoyl-[acyl-carrier protein] <=> trans-Tetradec-2-enoyl-[acp] + H2O (R04568, EC 4.2.1.59). Catalysed by 3-hydroxyacyl-[acyl-carrier protein] dehydratase / trans-2-decenoyl-[acyl-carrier protein] isomerase: fabA; 3-hydroxyacyl-[acyl-carrier-protein] dehydratase: fabZ.
(24) trans-Tetradec-2-enoyl-[acp] <=> Tetradecanoyl-[acp]. Tetradecanoyl-[acp] + NAD+ <=> trans-Tetradec-2-enoyl-[acp] + NADH + H+ (R04966, EC 1.3.1.9). Catalysed by enoyl-[acyl-carrier protein] reductase I: K3756_04465, fabI. Alternatively: Tetradecanoyl-[acp] + NADP+ <=> trans-Tetradec-2-enoyl-[acp] + NADPH + H+ (R04967, EC 1.3.1.10). Catalysed by enoyl-[acyl-carrier protein] reductase I: K3756_04465, fabI.
(25) Tetradecanoyl-[acp] + Malonyl-[acyl-carrier protein] => 3-Oxohexadecanoyl-[acp]. Tetradecanoyl-[acp] + Malonyl-[acyl-carrier protein] <=> 3-Oxohexadecanoyl-[acp] + CO2 + Acyl-carrier protein (R04968, EC 2.3.1.179, 2.3.1.41). Catalysed by 3-oxoacyl-[acyl-carrier-protein] synthase I: fabB; 3-oxoacyl-[acyl-carrier-protein] synthase II: fabF.
(26) 3-Oxohexadecanoyl-[acp] <=> (3R)-3-Hydroxypalmitoyl-[acyl-carrier protein]. (3R)-3-Hydroxypalmitoyl-[acyl-carrier protein] + NADP+ <=> 3-Oxohexadecanoyl-[acp] + NADPH + H+ (R04543, EC 1.1.1.100). Catalysed by 3-oxoacyl-[acyl-carrier protein] reductase: K3756_07035, fabG, K3756_14765.
(27) (3R)-3-Hydroxypalmitoyl-[acyl-carrier protein] <=> trans-Hexadec-2-enoyl-[acp]. (3R)-3-Hydroxypalmitoyl-[acyl-carrier protein] <=> trans-Hexadec-2-enoyl-[acp] + H2O (R04544, EC 4.2.1.59). Catalysed by 3-hydroxyacyl-[acyl-carrier protein] dehydratase / trans-2-decenoyl-[acyl-carrier protein] isomerase: fabA; 3-hydroxyacyl-[acyl-carrier-protein] dehydratase: fabZ.
(28) trans-Hexadec-2-enoyl-[acp] <=> Hexadecanoyl-[acp]. Hexadecanoyl-[acp] + NAD+ <=> trans-Hexadec-2-enoyl-[acp] + NADH + H+ (R04969, EC 1.3.1.9). Catalysed by enoyl-[acyl-carrier protein] reductase I: K3756_04465, fabI. Alternatively: Hexadecanoyl-[acp] + NADP+ <=> trans-Hexadec-2-enoyl-[acp] + NADPH + H+ (R04970, EC 1.3.1.10). Catalysed by enoyl-[acyl-carrier protein] reductase I: K3756_04465, fabI.

Reaction sequence 2 (genes listed for only part of it)
(1) Acetyl-CoA <=> Malonyl-CoA. ATP + Acetyl-CoA + HCO3- <=> ADP + Orthophosphate + Malonyl-CoA (R00742, EC 6.4.1.2). Catalysed by acetyl-CoA carboxylase, biotin carboxylase subunit: accC (K3756_10145); acetyl-CoA carboxylase carboxyl transferase subunit alpha: K3756_01925; acetyl-CoA carboxylase carboxyl transferase subunit beta: accD (K3756_16760); acetyl-CoA carboxylase biotin carboxyl carrier protein: accB (K3756_10140).
(2) Malonyl-CoA => Malonyl-[acyl-carrier protein]. Malonyl-CoA + Acyl-carrier protein <=> CoA + Malonyl-[acyl-carrier protein] (R01626, EC 2.3.1.39). Catalysed by [acyl-carrier-protein] S-malonyltransferase: fabD (K3756_10015).
(3) From the substrate of step 1: Acetyl-CoA => Acetyl-[acyl-carrier protein]. Reaction R01624.
(4) Acetyl-[acyl-carrier protein] + Malonyl-[acyl-carrier protein] => Acetoacetyl-[acp]. Reaction R04355 (fabB, fabF), as in step 1 of reaction sequence 1.
  Alternative to steps 3-4: Acetyl-CoA + Malonyl-[acyl-carrier protein] => Acetoacetyl-[acp]. Acetyl-CoA + Malonyl-[acyl-carrier protein] <=> Acetoacetyl-[acp] + CoA + CO2 (R10707, EC 2.3.1.180). Catalysed by 3-oxoacyl-[acyl-carrier-protein] synthase III: K3756_07565.

Further reactions
  Hexadecanoic acid => Palmitoyl-CoA. ATP + Hexadecanoic acid + CoA <=> AMP + Palmitoyl-CoA + Diphosphate (R01280, EC 6.2.1.3). Catalysed by long-chain-fatty-acid---CoA ligase: K3756_13830, K3756_14830, K3756_16070.
  Acyl-[acyl-carrier protein] + Malonyl-[acyl-carrier protein] => 3-Oxoacyl-[acyl-carrier protein]. Acyl-[acyl-carrier protein] + Malonyl-[acyl-carrier protein] <=> 3-Oxoacyl-[acyl-carrier protein] + CO2 + Acyl-carrier protein (R02768, EC 2.3.1.179, 2.3.1.41). Catalysed by 3-oxoacyl-[acyl-carrier-protein] synthase I: fabB; 3-oxoacyl-[acyl-carrier-protein] synthase II: fabF.
  3-Oxoacyl-[acyl-carrier protein] <=> (3R)-3-Hydroxyacyl-[acyl-carrier protein]. (3R)-3-Hydroxyacyl-[acyl-carrier protein] + NADP+ <=> 3-Oxoacyl-[acyl-carrier protein] + NADPH + H+ (R02767, EC 1.1.1.100). Catalysed by 3-oxoacyl-[acyl-carrier protein] reductase: K3756_07035, fabG, K3756_14765.
  (3R)-3-Hydroxyacyl-[acyl-carrier protein] <=> trans-2,3-Dehydroacyl-[acyl-carrier protein]. (3R)-3-Hydroxyacyl-[acyl-carrier protein] <=> trans-2,3-Dehydroacyl-[acyl-carrier protein] + H2O (R10208, EC 4.2.1.59). Catalysed by 3-hydroxyacyl-[acyl-carrier protein] dehydratase / trans-2-decenoyl-[acyl-carrier protein] isomerase: fabA; 3-hydroxyacyl-[acyl-carrier-protein] dehydratase: fabZ.
  trans-2,3-Dehydroacyl-[acyl-carrier protein] <=> Acyl-[acyl-carrier protein]. Acyl-[acyl-carrier protein] + NAD+ <=> trans-2,3-Dehydroacyl-[acyl-carrier protein] + NADH + H+ (R01403, EC 1.3.1.9). Catalysed by enoyl-[acyl-carrier protein] reductase I: K3756_04465, fabI.
  trans-2,3-Dehydroacyl-[acyl-carrier protein] <=> Acyl-[acyl-carrier protein]. Acyl-[acyl-carrier protein] + NADP+ <=> trans-2,3-Dehydroacyl-[acyl-carrier protein] + NADPH + H+ (R01404, EC 1.3.1.10). Catalysed by enoyl-[acyl-carrier protein] reductase I: K3756_04465, fabI.
  Hexadecanoyl-[acp] + Malonyl-[acyl-carrier protein] => 3-Oxostearoyl-[acp]. Hexadecanoyl-[acp] + Malonyl-[acyl-carrier protein] <=> 3-Oxostearoyl-[acp] + Acyl-carrier protein + CO2 (R07762, EC 2.3.1.179, 2.3.1.41). Catalysed by 3-oxoacyl-[acyl-carrier-protein] synthase I: fabB; 3-oxoacyl-[acyl-carrier-protein] synthase II: fabF.
  3-Oxostearoyl-[acp] <=> (3R)-3-Hydroxyoctadecanoyl-[acyl-carrier protein]. 3-Oxostearoyl-[acp] + NADPH + H+ <=> (3R)-3-Hydroxyoctadecanoyl-[acyl-carrier protein] + NADP+ (R07763, EC 1.1.1.100). Catalysed by 3-oxoacyl-[acyl-carrier protein] reductase: K3756_07035, fabG, K3756_14765.
  (3R)-3-Hydroxyoctadecanoyl-[acyl-carrier protein] <=> (2E)-Octadecenoyl-[acp]. (3R)-3-Hydroxyoctadecanoyl-[acyl-carrier protein] <=> (2E)-Octadecenoyl-[acp] + H2O (R07764, EC 2.3.1.-, 4.2.1.-). Catalysed by 3-hydroxyacyl-[acyl-carrier-protein] dehydratase: fabZ.
  (2E)-Octadecenoyl-[acp] <=> Octadecanoyl-[acyl-carrier protein]. (2E)-Octadecenoyl-[acp] + NADH + H+ <=> Octadecanoyl-[acyl-carrier protein] + NAD+ (R07765, EC 1.3.1.9). Catalysed by enoyl-[acyl-carrier protein] reductase I: K3756_04465, fabI.
  trans-Dec-2-enoyl-[acp] <=> cis-Dec-3-enoyl-[acp] (R07639, EC 5.3.3.14). Catalysed by 3-hydroxyacyl-[acyl-carrier protein] dehydratase / trans-2-decenoyl-[acyl-carrier protein] isomerase: fabA.
  Long-chain fatty acid => Long-chain acyl-CoA. ATP + Long-chain fatty acid + CoA <=> AMP + Diphosphate + Long-chain acyl-CoA (R00390, EC 6.2.1.3). Catalysed by long-chain-fatty-acid---CoA ligase: K3756_13830, K3756_14830, K3756_16070.

The pathway described above: Fatty acid biosynthesis - Sulfitobacter sp. S190
KEGG pathway susq00061
Class: Metabolism > Lipid metabolism

Modules complete in this genome
  beta-Oxidation, acyl-CoA synthesis (M00086)
  Fatty acid biosynthesis, initiation (M00082)
  Fatty acid biosynthesis, elongation (M00083)
